AGORA2 Escherichia coli KTE196: Beta-alanine metabolism
Organism: Escherichia coli KTE196
8 reactions and 19 genes.

- 4-Aminobutanal + H2O + NAD+ => 4-Aminobutanoate + 2 H+ + NADH in the cytosol. Aminobutyraldehyde Dehydrogenase (EC 1.2.1.-, 1.2.1.19, 1.2.1.3), encoded by (WP_001075665.1 or WP_000115947.1 or WP_001614076.1 or WP_000153502.1) or A153_RS11570 or (A153_RS01835 or WP_001289165.1 or WP_000799956.1) or A153_RS11700. Rhea 19108; KEGG R02549; MetaNetX MNXR95191.
- 4-Aminobutanal + H2O + NADP+ <=> 4-Aminobutanoate + 2 H+ + NADPH in the cytosol. 4-Aminobutyraldehyde:nad[c]+ oxidoreductase (EC 1.2.1.3), encoded by WP_000153502.1 or WP_000115947.1 or WP_001614076.1 or WP_001075665.1. MetaNetX MNXR14923.
- L-aspartate + H+ => beta-alanine + CO2 in the cytosol. Aspartate 1-Decarboxylase (EC 4.1.1.11, 4.1.1.15), encoded by 1181742.3.857.peg. Rhea 19500; KEGG R00489; MetaNetX MNXR96077.
- Anserine + H2O <=> 3-Methylhistidine + beta-alanine in the cytosol. beta-Alanyl-N(pai)-methyl-L-histidine hydrolase, encoded by WP_000444561.1.
- beta-Alanopine + H2O + NAD+ <=> beta-alanine + H+ + NADH + Pyruvate in the cytosol. N-(D-1-carboxyethyl)-beta-alanine:NAD+ oxidoreductase(beta-alanine-forming), encoded by A153_RS00660 or WP_000624375.1 or A153_RS0122500.
- H2O + N-Acetyl-beta-alanine <=> Acetate + beta-alanine in the cytosol. N-Acetyl-beta-alanine amidohydrolase, encoded by WP_001613896.1 or A153_RS15650 or WP_000271153.1.
- beta-Alanyl-CoA <=> H+ + Ammonium + acryloyl-CoA(4-) in the cytosol. beta-Alanyl-CoA cmmonia-lyase, encoded by WP_001612137.1 or A153_RS21175.
- beta-Aminopropion aldehyde + H2O + NAD+ => beta-alanine + 2 H+ + NADH in the cytosol. Beta-Aminopropion Aldehyde:NAD+ Oxidoreductase, encoded by (WP_001075665.1 or WP_000115947.1 or WP_001614076.1 or WP_000153502.1) or A153_RS11700. MetaNetX MNXR95891.